Biosynthesis of amino acids - Tetragenococcus koreensis
KEGG pathway tkr01230
Organism: Tetragenococcus koreensis (Prokaryotes > Bacteria > Bacilli > Tetragenococcus)
Genes are placed on KEGG's reference pathway by orthology. The organism may not use every step.
Class: Pathway map

Lysine biosynthesis, succinyl-DAP pathway, aspartate => lysine (module M00016, complete in this genome):
1) L-Aspartate => 4-Phospho-L-aspartate. ATP + L-Aspartate <=> ADP + 4-Phospho-L-aspartate (R00480, EC 2.7.2.4). Catalysed by aspartate kinase: C7K43_06395.
2) 4-Phospho-L-aspartate => L-Aspartate 4-semialdehyde. L-Aspartate 4-semialdehyde + Orthophosphate + NADP+ <=> 4-Phospho-L-aspartate + NADPH + H+ (R02291, EC 1.2.1.11). Catalysed by aspartate-semialdehyde dehydrogenase: C7K43_10845.
3) L-Aspartate 4-semialdehyde => (2S,4S)-4-Hydroxy-2,3,4,5-tetrahydrodipicolinate. L-Aspartate 4-semialdehyde + Pyruvate <=> (2S,4S)-4-Hydroxy-2,3,4,5-tetrahydrodipicolinate + H2O (R10147, EC 4.3.3.7). Catalysed by 4-hydroxy-tetrahydrodipicolinate synthase: C7K43_06625.
4) (2S,4S)-4-Hydroxy-2,3,4,5-tetrahydrodipicolinate => 2,3,4,5-Tetrahydrodipicolinate. 2,3,4,5-Tetrahydrodipicolinate + NAD+ + H2O <=> (2S,4S)-4-Hydroxy-2,3,4,5-tetrahydrodipicolinate + NADH + H+ (R04198, EC 1.17.1.8). Catalysed by 4-hydroxy-tetrahydrodipicolinate reductase: C7K43_06630. Alternatively: 2,3,4,5-Tetrahydrodipicolinate + NADP+ + H2O <=> (2S,4S)-4-Hydroxy-2,3,4,5-tetrahydrodipicolinate + NADPH + H+ (R04199, EC 1.17.1.8). Catalysed by 4-hydroxy-tetrahydrodipicolinate reductase: C7K43_06630.
5) 2,3,4,5-Tetrahydrodipicolinate => N-Succinyl-2-L-amino-6-oxoheptanedioate. Succinyl-CoA + 2,3,4,5-Tetrahydrodipicolinate + H2O <=> CoA + N-Succinyl-2-L-amino-6-oxoheptanedioate (R04365, EC 2.3.1.117). Catalysed by 2,3,4,5-tetrahydropyridine-2,6-dicarboxylate N-succinyltransferase: dapD (C7K43_06635).
6) N-Succinyl-2-L-amino-6-oxoheptanedioate => N-Succinyl-LL-2,6-diaminoheptanedioate. N-Succinyl-LL-2,6-diaminoheptanedioate + 2-Oxoglutarate <=> N-Succinyl-2-L-amino-6-oxoheptanedioate + L-Glutamate (R04475, EC 2.6.1.17). Catalysed by acetylornithine/N-succinyldiaminopimelate aminotransferase: C7K43_02380.
7) N-Succinyl-LL-2,6-diaminoheptanedioate => LL-2,6-Diaminoheptanedioate. N-Succinyl-LL-2,6-diaminoheptanedioate + H2O <=> Succinate + LL-2,6-Diaminoheptanedioate (R02734, EC 3.5.1.18). Catalysed by succinyl-diaminopimelate desuccinylase: C7K43_01550, C7K43_02070, C7K43_02370, C7K43_02375, C7K43_02385.
8) LL-2,6-Diaminoheptanedioate <=> meso-2,6-Diaminoheptanedioate (R02735, EC 5.1.1.7). Catalysed by diaminopimelate epimerase: C7K43_06610.
9) meso-2,6-Diaminoheptanedioate => L-Lysine. meso-2,6-Diaminoheptanedioate <=> L-Lysine + CO2 (R00451, EC 4.1.1.20). Catalysed by diaminopimelate decarboxylase: lysA (C7K43_06615).

Glycolysis, core module involving three-carbon compounds (module M00002, complete in this genome):
1) Glycerone phosphate <=> D-Glyceraldehyde 3-phosphate. D-Glyceraldehyde 3-phosphate <=> Glycerone phosphate (R01015, EC 5.3.1.1). Catalysed by triosephosphate isomerase (TIM): C7K43_05310, C7K43_06215.
2) D-Glyceraldehyde 3-phosphate <=> 3-Phospho-D-glyceroyl phosphate. D-Glyceraldehyde 3-phosphate + Orthophosphate + NAD+ <=> 3-Phospho-D-glyceroyl phosphate + NADH + H+ (R01061, EC 1.2.1.12). Catalysed by glyceraldehyde 3-phosphate dehydrogenase (phosphorylating): gap (C7K43_05320).
3) 3-Phospho-D-glyceroyl phosphate <=> 3-Phospho-D-glycerate. ATP + 3-Phospho-D-glycerate <=> ADP + 3-Phospho-D-glyceroyl phosphate (R01512, EC 2.7.2.3). Catalysed by phosphoglycerate kinase: pgk (C7K43_05315).
4) 3-Phospho-D-glycerate <=> 2-Phospho-D-glycerate. 2-Phospho-D-glycerate <=> 3-Phospho-D-glycerate (R01518, EC 5.4.2.11). Catalysed by 2,3-bisphosphoglycerate-dependent phosphoglycerate mutase: C7K43_08005.
5) 2-Phospho-D-glycerate <=> Phosphoenolpyruvate. 2-Phospho-D-glycerate <=> Phosphoenolpyruvate + H2O (R00658, EC 4.2.1.11). Catalysed by enolase 1/2/3: C7K43_05305.
6) Phosphoenolpyruvate => Pyruvate. ATP + Pyruvate <=> ADP + Phosphoenolpyruvate (R00200, EC 2.7.1.40). Catalysed by pyruvate kinase: pyk (C7K43_00825).

Threonine biosynthesis, aspartate => homoserine => threonine (module M00018, complete in this genome):
1) L-Aspartate => 4-Phospho-L-aspartate. Reaction R00480 (C7K43_06395), as in step 1 of module M00016.
2) 4-Phospho-L-aspartate => L-Aspartate 4-semialdehyde. Reaction R02291 (C7K43_10845), as in step 2 of module M00016.
3) L-Aspartate 4-semialdehyde => L-Homoserine. L-Homoserine + NAD+ <=> L-Aspartate 4-semialdehyde + NADH + H+ (R01773, EC 1.1.1.3). Catalysed by homoserine dehydrogenase: C7K43_04915. Alternatively: L-Homoserine + NADP+ <=> L-Aspartate 4-semialdehyde + NADPH + H+ (R01775, EC 1.1.1.3). Catalysed by homoserine dehydrogenase: C7K43_04915.
4) L-Homoserine => O-Phospho-L-homoserine. ATP + L-Homoserine <=> ADP + O-Phospho-L-homoserine (R01771, EC 2.7.1.39). Catalysed by homoserine kinase: C7K43_04910.
5) O-Phospho-L-homoserine => L-Threonine. O-Phospho-L-homoserine + H2O <=> L-Threonine + Orthophosphate (R01466, EC 4.2.3.1). Catalysed by threonine synthase: C7K43_03690.

Proline biosynthesis, glutamate => proline (module M00015, complete in this genome):
1) L-Glutamate => L-Glutamyl 5-phosphate. ATP + L-Glutamate <=> ADP + L-Glutamyl 5-phosphate (R00239, EC 2.7.2.11). Catalysed by glutamate 5-kinase: proB (C7K43_10435).
2) L-Glutamyl 5-phosphate => L-Glutamate 5-semialdehyde. L-Glutamate 5-semialdehyde + Orthophosphate + NADP+ <=> L-Glutamyl 5-phosphate + NADPH + H+ (R03313, EC 1.2.1.41). Catalysed by glutamate-5-semialdehyde dehydrogenase: C7K43_10440.
3) L-Glutamate 5-semialdehyde => (S)-1-Pyrroline-5-carboxylate. L-Glutamate 5-semialdehyde <=> (S)-1-Pyrroline-5-carboxylate + H2O (R03314). Non-enzymatic.
4) (S)-1-Pyrroline-5-carboxylate => L-Proline. L-Proline + NADP+ <=> (S)-1-Pyrroline-5-carboxylate + NADPH + H+ (R01251, EC 1.5.1.2). Catalysed by pyrroline-5-carboxylate reductase: C7K43_09675.

Cysteine biosynthesis, serine => cysteine (module M00021, complete in this genome):
1) L-Serine => O-Acetyl-L-serine. L-Serine + Acetyl-CoA <=> O-Acetyl-L-serine + CoA (R00586, EC 2.3.1.30). Catalysed by serine O-acetyltransferase: C7K43_06765.
2) O-Acetyl-L-serine + Hydrogen sulfide => L-Cysteine. O-Acetyl-L-serine + Hydrogen sulfide <=> L-Cysteine + Acetate (R00897, EC 2.5.1.47). Catalysed by cysteine synthase: C7K43_06775, cysK (C7K43_06790).

Shikimate pathway, phosphoenolpyruvate + erythrose-4P => chorismate (module M00022, partly present):
1) Phosphoenolpyruvate + D-Erythrose 4-phosphate => 2-Dehydro-3-deoxy-D-arabino-heptonate 7-phosphate. Phosphoenolpyruvate + D-Erythrose 4-phosphate + H2O <=> 2-Dehydro-3-deoxy-D-arabino-heptonate 7-phosphate + Orthophosphate (R01826, EC 2.5.1.54). Catalysed by 3-deoxy-7-phosphoheptulonate synthase: aroF (C7K43_03215).
2) 2-Dehydro-3-deoxy-D-arabino-heptonate 7-phosphate => 3-Dehydroquinate. 2-Dehydro-3-deoxy-D-arabino-heptonate 7-phosphate <=> 3-Dehydroquinate + Orthophosphate (R03083, EC 4.2.3.4). Catalysed by 3-dehydroquinate synthase: aroB (C7K43_03220).
3) 3-Dehydroquinate => 3-Dehydroshikimate. 3-Dehydroquinate <=> 3-Dehydroshikimate + H2O (R03084, EC 4.2.1.10). Catalysed by 3-dehydroquinate dehydratase I: aroD (C7K43_00750).
4) 3-Dehydroshikimate => Shikimate. Reaction R02413. No gene is listed for this step.
5) Shikimate => Shikimate 3-phosphate. ATP + Shikimate <=> ADP + Shikimate 3-phosphate (R02412, EC 2.7.1.71). Catalysed by shikimate kinase: C7K43_03240.
6) Shikimate 3-phosphate => 5-O-(1-Carboxyvinyl)-3-phosphoshikimate. Phosphoenolpyruvate + Shikimate 3-phosphate <=> Orthophosphate + 5-O-(1-Carboxyvinyl)-3-phosphoshikimate (R03460, EC 2.5.1.19). Catalysed by 3-phosphoshikimate 1-carboxyvinyltransferase: aroA (C7K43_03235).
7) 5-O-(1-Carboxyvinyl)-3-phosphoshikimate => Chorismate. 5-O-(1-Carboxyvinyl)-3-phosphoshikimate <=> Chorismate + Orthophosphate (R01714, EC 4.2.3.5). Catalysed by chorismate synthase: C7K43_03225.

Pentose phosphate pathway, non-oxidative phase, fructose-6P => ribose-5P (module M00007, partly present):
1) D-Fructose 6-phosphate + D-Glyceraldehyde 3-phosphate <=> D-Erythrose 4-phosphate + D-Xylulose 5-phosphate (R01067, EC 2.2.1.1). Catalysed by transketolase: C7K43_01795, C7K43_01800, tkt (C7K43_02945), tkt (C7K43_11620).
2) D-Erythrose 4-phosphate + D-Fructose 6-phosphate <=> Sedoheptulose 7-phosphate + D-Glyceraldehyde 3-phosphate. Reaction R08575. No gene is listed for this step.
3) Sedoheptulose 7-phosphate + D-Glyceraldehyde 3-phosphate <=> D-Ribose 5-phosphate + D-Xylulose 5-phosphate (R01641, EC 2.2.1.1). Catalysed by transketolase: C7K43_01795, C7K43_01800, tkt.
4) D-Xylulose 5-phosphate <=> D-Ribulose 5-phosphate. D-Ribulose 5-phosphate <=> D-Xylulose 5-phosphate (R01529, EC 5.1.3.1). Catalysed by ribulose-phosphate 3-epimerase: rpe (C7K43_01625), C7K43_10770, C7K43_12580.
5) D-Ribulose 5-phosphate <=> D-Ribose 5-phosphate. D-Ribose 5-phosphate <=> D-Ribulose 5-phosphate (R01056, EC 5.3.1.6). Catalysed by ribose 5-phosphate isomerase A: C7K43_08000; ribose 5-phosphate isomerase B: rpiB (C7K43_01570).

Cysteine biosynthesis, methionine => cysteine (module M00609, partly present):
1) L-Methionine => S-Adenosyl-L-methionine. Orthophosphate + Diphosphate + S-Adenosyl-L-methionine <=> ATP + L-Methionine + H2O (R00177, EC 2.5.1.6). Catalysed by S-adenosylmethionine synthetase: C7K43_08545.
2) S-Adenosyl-L-methionine => S-Adenosyl-L-homocysteine. Reaction R10404. No gene is listed for this step.
3) S-Adenosyl-L-homocysteine => S-Ribosyl-L-homocysteine. S-Adenosyl-L-homocysteine + H2O <=> S-Ribosyl-L-homocysteine + Adenine (R00194, EC 3.2.2.9). Catalysed by adenosylhomocysteine nucleosidase: C7K43_07200.
4) S-Ribosyl-L-homocysteine => L-Homocysteine. S-Ribosyl-L-homocysteine <=> (S)-4,5-Dihydroxypentane-2,3-dione + L-Homocysteine (R01291, EC 4.4.1.21). Catalysed by S-ribosylhomocysteine lyase: C7K43_10060.
5) L-Homocysteine => L-Cystathionine. Reaction R10305. No gene is listed for this step.
6) L-Cystathionine => L-Cysteine. Reaction R01001. No gene is listed for this step.

Serine biosynthesis, glycerate-3P => serine (module M00020, partly present):
1) 3-Phospho-D-glycerate <=> 3-Phosphonooxypyruvate. 3-Phospho-D-glycerate + NAD+ <=> 3-Phosphonooxypyruvate + NADH + H+ (R01513, EC 1.1.1.95). Catalysed by D-3-phosphoglycerate dehydrogenase / 2-oxoglutarate reductase: C7K43_06700, C7K43_10820.
2) 3-Phosphonooxypyruvate <=> O-Phospho-L-serine. O-Phospho-L-serine + 2-Oxoglutarate <=> 3-Phosphonooxypyruvate + L-Glutamate (R04173, EC 2.6.1.52). Catalysed by phosphoserine aminotransferase: C7K43_10815.
3) O-Phospho-L-serine => L-Serine. Reaction R00582. No gene is listed for this step.

Phenylalanine biosynthesis, chorismate => phenylpyruvate => phenylalanine (module M00024, partly present):
1) Chorismate <=> Prephenate (R01715, EC 5.4.99.5). Catalysed by chorismate mutase: C7K43_01955.
2) Prephenate => Phenylpyruvate. Prephenate <=> Phenylpyruvate + H2O + CO2 (R01373, EC 4.2.1.51). Catalysed by prephenate dehydratase: C7K43_03245.
3) Phenylpyruvate => L-Phenylalanine. Reaction R00694. No gene is listed for this step.

Formaldehyde assimilation, ribulose monophosphate pathway (module M00345, partly present):
1) D-Ribulose 5-phosphate + Formaldehyde <=> D-arabino-Hex-3-ulose 6-phosphate. Reaction R05338. No gene is listed for this step.
2) D-arabino-Hex-3-ulose 6-phosphate <=> D-Fructose 6-phosphate. Reaction R05339. No gene is listed for this step.
3) D-Fructose 6-phosphate <=> D-Fructose 1,6-bisphosphate. ATP + D-Fructose 6-phosphate <=> ADP + D-Fructose 1,6-bisphosphate (R00756, EC 2.7.1.11). Catalysed by 6-phosphofructokinase 1: pfkA (C7K43_00820).
4) D-Fructose 1,6-bisphosphate <=> D-Glyceraldehyde 3-phosphate. D-Fructose 1,6-bisphosphate <=> Glycerone phosphate + D-Glyceraldehyde 3-phosphate (R01068, EC 4.1.2.13). Catalysed by fructose-bisphosphate aldolase, class I: C7K43_04500; fructose-bisphosphate aldolase, class II: fba (C7K43_06270), C7K43_11910, C7K43_12250.

Arginine biosynthesis, ornithine => arginine (module M00844, partly present):
1) Carbamoyl phosphate + L-Ornithine => L-Citrulline. Reaction R01398. No gene is listed for this step.
2) L-Citrulline + L-Aspartate => N-(L-Arginino)succinate. ATP + L-Citrulline + L-Aspartate <=> AMP + Diphosphate + N-(L-Arginino)succinate (R01954, EC 6.3.4.5). Catalysed by argininosuccinate synthase: C7K43_02450.
3) N-(L-Arginino)succinate => L-Arginine + Fumarate. N-(L-Arginino)succinate <=> Fumarate + L-Arginine (R01086, EC 4.3.2.1). Catalysed by argininosuccinate lyase: argH (C7K43_02445).

Further reactions:
  3-Methyl-2-oxobutanoic acid <=> L-Valine. L-Valine + 2-Oxoglutarate <=> 3-Methyl-2-oxobutanoic acid + L-Glutamate (R01214, EC 2.6.1.42). Catalysed by branched-chain amino acid aminotransferase: C7K43_06935.
  (S)-3-Methyl-2-oxopentanoic acid <=> L-Isoleucine. L-Isoleucine + 2-Oxoglutarate <=> (S)-3-Methyl-2-oxopentanoic acid + L-Glutamate (R02199, EC 2.6.1.42). Catalysed by branched-chain amino acid aminotransferase: C7K43_06935.
  N-Acetyl-L-2-amino-6-oxopimelate => N6-Acetyl-LL-2,6-diaminoheptanedioate. N6-Acetyl-LL-2,6-diaminoheptanedioate + 2-Oxoglutarate <=> N-Acetyl-L-2-amino-6-oxopimelate + L-Glutamate (R04467, EC 2.6.1.-). Catalysed by aminotransferase: C7K43_00545.
  L-Cystathionine => L-Homocysteine. L-Cystathionine + H2O <=> L-Homocysteine + Ammonia + Pyruvate (R01286, EC 4.4.1.13). Catalysed by cysteine-S-conjugate beta-lyase: C7K43_06770; cysteine-S-conjugate beta-lyase: C7K43_12645.
  N-Acetyl-L-glutamate 5-semialdehyde => N-Acetylornithine. N-Acetylornithine + 2-Oxoglutarate <=> N-Acetyl-L-glutamate 5-semialdehyde + L-Glutamate (R02283, EC 2.6.1.11). Catalysed by acetylornithine/N-succinyldiaminopimelate aminotransferase: C7K43_02380.
  L-Threonine => 2-Oxobutanoate. L-Threonine <=> 2-Oxobutanoate + Ammonia (R00996, EC 4.3.1.19). Catalysed by threonine dehydratase: C7K43_08895.
  Prephenate => 3-(4-Hydroxyphenyl)pyruvate. Prephenate + NAD+ <=> 3-(4-Hydroxyphenyl)pyruvate + CO2 + NADH + H+ (R01728, EC 1.3.1.12). Catalysed by prephenate dehydrogenase: C7K43_03230.
  L-Arogenate => L-Phenylalanine. L-Arogenate <=> L-Phenylalanine + H2O + CO2 (R00691, EC 4.2.1.51). Catalysed by prephenate dehydratase: C7K43_03245.
  D-Ribose 5-phosphate => 5-Phospho-alpha-D-ribose 1-diphosphate. ATP + D-Ribose 5-phosphate <=> AMP + 5-Phospho-alpha-D-ribose 1-diphosphate (R01049, EC 2.7.6.1). Catalysed by ribose-phosphate pyrophosphokinase: C7K43_07185, C7K43_10275.
  L-Histidinol phosphate => L-Histidinol. L-Histidinol phosphate + H2O <=> L-Histidinol + Orthophosphate (R03013, EC 3.1.3.15). Catalysed by histidinol-phosphatase (PHP family): C7K43_10985.
  Pyruvate => Oxaloacetate. ATP + Pyruvate + HCO3- <=> ADP + Orthophosphate + Oxaloacetate (R00344, EC 6.4.1.1). Catalysed by pyruvate carboxylase: C7K43_03875.
  L-Aspartate => L-Asparagine. ATP + L-Aspartate + L-Glutamine + H2O <=> AMP + Diphosphate + L-Asparagine + L-Glutamate (R00578, EC 6.3.5.4). Catalysed by asparagine synthase (glutamine-hydrolysing): asnB (C7K43_05865).
  L-Glutamate => L-Glutamine. ATP + L-Glutamate + Ammonia <=> ADP + Orthophosphate + L-Glutamine (R00253, EC 6.3.1.2). Catalysed by glutamine synthetase: glnA (C7K43_06280), glnA (C7K43_07755).
  Glycine <=> L-Serine. 5,10-Methylenetetrahydrofolate + Glycine + H2O <=> Tetrahydrofolate + L-Serine (R00945, EC 2.1.2.1). Catalysed by glycine hydroxymethyltransferase: glyA (C7K43_09795).
  L-Serine => Pyruvate. L-Serine <=> Pyruvate + Ammonia (R00220, EC 4.3.1.19). Catalysed by threonine dehydratase: C7K43_08895.
  2-Oxoglutarate <=> L-Glutamate. L-Alanine + 2-Oxoglutarate <=> Pyruvate + L-Glutamate (R00258, EC 2.6.1.2). Catalysed by alanine-synthesizing transaminase: C7K43_04025.
  (S)-1-Pyrroline-5-carboxylate => L-Proline. L-Proline + NAD+ <=> (S)-1-Pyrroline-5-carboxylate + NADH + H+ (R01248, EC 1.5.1.2). Catalysed by pyrroline-5-carboxylate reductase: C7K43_09675.
  O-Phospho-L-serine => L-Cysteine. O-Phospho-L-serine + Hydrogen sulfide <=> L-Cysteine + Orthophosphate (R07274, EC 2.5.1.47). Catalysed by cysteine synthase: C7K43_06775, cysK.
  L-Leucine <=> 4-Methyl-2-oxopentanoate. L-Leucine + 2-Oxoglutarate <=> 4-Methyl-2-oxopentanoate + L-Glutamate (R01090, EC 2.6.1.42). Catalysed by branched-chain amino acid aminotransferase: C7K43_06935.

Modules complete in this genome:
  Cysteine biosynthesis, serine => cysteine (M00021)
  Glycolysis, core module involving three-carbon compounds (M00002)
  PRPP biosynthesis, ribose-5P => PRPP (M00005)
  Proline biosynthesis, glutamate => proline (M00015)
  Lysine biosynthesis, succinyl-DAP pathway, aspartate => lysine (M00016)
  Threonine biosynthesis, aspartate => homoserine => threonine (M00018)
